A KEGG organism pathway
Organism: Corynebacterium efficiens (Prokaryotes > Bacteria > Actinomycetota > Corynebacterium) (part 1 of 6)
Derived from the reference map by orthology, which does not show that the pathway is active here.

## Reaction sequence 1
Step 1: Acetyl-[acyl-carrier protein] + Malonyl-[acyl-carrier protein] <=> Acetoacetyl-[acp]. Acetyl-[acyl-carrier protein] + Malonyl-[acyl-carrier protein] <=> Acetoacetyl-[acp] + CO2 + Acyl-carrier protein (R04355, EC 2.3.1.-). Catalysed by fatty acid synthase, bacteria type: fasA (CE0913), fasB (CE2392).
Step 2: Acetoacetyl-[acp] <=> (3R)-3-Hydroxybutanoyl-[acyl-carrier protein]. (3R)-3-Hydroxybutanoyl-[acyl-carrier protein] + NADP+ <=> Acetoacetyl-[acp] + NADPH + H+ (R04533, EC 2.3.1.-). Catalysed by fatty acid synthase, bacteria type: fasA, fasB.
Step 3: (3R)-3-Hydroxybutanoyl-[acyl-carrier protein] <=> But-2-enoyl-[acyl-carrier protein]. (3R)-3-Hydroxybutanoyl-[acyl-carrier protein] <=> But-2-enoyl-[acyl-carrier protein] + H2O (R04428, EC 2.3.1.-). Catalysed by fatty acid synthase, bacteria type: fasA, fasB.
Step 4: But-2-enoyl-[acyl-carrier protein] <=> Butyryl-[acp]. Butyryl-[acp] + NAD+ <=> But-2-enoyl-[acyl-carrier protein] + NADH + H+ (R04429, EC 2.3.1.-). Catalysed by fatty acid synthase, bacteria type: fasA, fasB.
Step 5: Butyryl-[acp] + Malonyl-[acyl-carrier protein] <=> 3-Oxohexanoyl-[acp]. Butyryl-[acp] + Malonyl-[acyl-carrier protein] <=> 3-Oxohexanoyl-[acp] + CO2 + Acyl-carrier protein (R04952, EC 2.3.1.-). Catalysed by fatty acid synthase, bacteria type: fasA, fasB.
Step 6: 3-Oxohexanoyl-[acp] <=> (3R)-3-Hydroxyhexanoyl-[acyl-carrier protein]. (3R)-3-Hydroxyhexanoyl-[acyl-carrier protein] + NADP+ <=> 3-Oxohexanoyl-[acp] + NADPH + H+ (R04953, EC 2.3.1.-). Catalysed by fatty acid synthase, bacteria type: fasA, fasB.
Step 7: (3R)-3-Hydroxyhexanoyl-[acyl-carrier protein] <=> trans-Hex-2-enoyl-[acp]. (3R)-3-Hydroxyhexanoyl-[acyl-carrier protein] <=> trans-Hex-2-enoyl-[acp] + H2O (R04954, EC 2.3.1.-). Catalysed by fatty acid synthase, bacteria type: fasA, fasB.
Step 8: trans-Hex-2-enoyl-[acp] <=> Hexanoyl-[acp]. Hexanoyl-[acp] + NAD+ <=> trans-Hex-2-enoyl-[acp] + NADH + H+ (R04955, EC 2.3.1.-). Catalysed by fatty acid synthase, bacteria type: fasA, fasB.
Step 9: Hexanoyl-[acp] + Malonyl-[acyl-carrier protein] <=> 3-Oxooctanoyl-[acp]. Hexanoyl-[acp] + Malonyl-[acyl-carrier protein] <=> 3-Oxooctanoyl-[acp] + CO2 + Acyl-carrier protein (R04957, EC 2.3.1.-). Catalysed by fatty acid synthase, bacteria type: fasA, fasB.
Step 10: 3-Oxooctanoyl-[acp] <=> (3R)-3-Hydroxyoctanoyl-[acyl-carrier protein]. (3R)-3-Hydroxyoctanoyl-[acyl-carrier protein] + NADP+ <=> 3-Oxooctanoyl-[acp] + NADPH + H+ (R04536, EC 2.3.1.-). Catalysed by fatty acid synthase, bacteria type: fasA, fasB.
Step 11: (3R)-3-Hydroxyoctanoyl-[acyl-carrier protein] <=> trans-Oct-2-enoyl-[acp]. (3R)-3-Hydroxyoctanoyl-[acyl-carrier protein] <=> trans-Oct-2-enoyl-[acp] + H2O (R04537, EC 2.3.1.-). Catalysed by fatty acid synthase, bacteria type: fasA, fasB.
Step 12: trans-Oct-2-enoyl-[acp] <=> Octanoyl-[acp]. Octanoyl-[acp] + NAD+ <=> trans-Oct-2-enoyl-[acp] + NADH + H+ (R04958, EC 2.3.1.-). Catalysed by fatty acid synthase, bacteria type: fasA, fasB.
Step 13: Octanoyl-[acp] + Malonyl-[acyl-carrier protein] <=> 3-Oxodecanoyl-[acp]. Octanoyl-[acp] + Malonyl-[acyl-carrier protein] <=> 3-Oxodecanoyl-[acp] + CO2 + Acyl-carrier protein (R04960, EC 2.3.1.-). Catalysed by fatty acid synthase, bacteria type: fasA, fasB.
Step 14: 3-Oxodecanoyl-[acp] <=> (3R)-3-Hydroxydecanoyl-[acyl-carrier protein]. (3R)-3-Hydroxydecanoyl-[acyl-carrier protein] + NADP+ <=> 3-Oxodecanoyl-[acp] + NADPH (R04534, EC 2.3.1.-). Catalysed by fatty acid synthase, bacteria type: fasA, fasB.
Step 15: (3R)-3-Hydroxydecanoyl-[acyl-carrier protein] <=> trans-Dec-2-enoyl-[acp]. (3R)-3-Hydroxydecanoyl-[acyl-carrier protein] <=> trans-Dec-2-enoyl-[acp] + H2O (R04535, EC 2.3.1.-). Catalysed by fatty acid synthase, bacteria type: fasA, fasB.
Step 16: trans-Dec-2-enoyl-[acp] <=> Decanoyl-[acp]. Decanoyl-[acp] + NAD+ <=> trans-Dec-2-enoyl-[acp] + NADH + H+ (R04961, EC 2.3.1.-). Catalysed by fatty acid synthase, bacteria type: fasA, fasB.
Step 17: Decanoyl-[acp] + Malonyl-[acyl-carrier protein] <=> 3-Oxododecanoyl-[acp]. Decanoyl-[acp] + Malonyl-[acyl-carrier protein] <=> 3-Oxododecanoyl-[acp] + CO2 + Acyl-carrier protein (R04963, EC 2.3.1.-). Catalysed by fatty acid synthase, bacteria type: fasA, fasB.
Step 18: 3-Oxododecanoyl-[acp] <=> (3R)-3-Hydroxydodecanoyl-[acyl-carrier protein]. (3R)-3-Hydroxydodecanoyl-[acyl-carrier protein] + NADP+ <=> 3-Oxododecanoyl-[acp] + NADPH + H+ (R04964, EC 2.3.1.-). Catalysed by fatty acid synthase, bacteria type: fasA, fasB.
Step 19: (3R)-3-Hydroxydodecanoyl-[acyl-carrier protein] <=> trans-Dodec-2-enoyl-[acp]. (3R)-3-Hydroxydodecanoyl-[acyl-carrier protein] <=> trans-Dodec-2-enoyl-[acp] + H2O (R04965, EC 2.3.1.-). Catalysed by fatty acid synthase, bacteria type: fasA, fasB.
Step 20: trans-Dodec-2-enoyl-[acp] <=> Dodecanoyl-[acyl-carrier protein]. Dodecanoyl-[acyl-carrier protein] + NAD+ <=> trans-Dodec-2-enoyl-[acp] + NADH + H+ (R04724, EC 2.3.1.-). Catalysed by fatty acid synthase, bacteria type: fasA, fasB.
Step 21: Dodecanoyl-[acyl-carrier protein] + Malonyl-[acyl-carrier protein] <=> 3-Oxotetradecanoyl-[acp]. Dodecanoyl-[acyl-carrier protein] + Malonyl-[acyl-carrier protein] <=> 3-Oxotetradecanoyl-[acp] + CO2 + Acyl-carrier protein (R04726, EC 2.3.1.-). Catalysed by fatty acid synthase, bacteria type: fasA, fasB.
Step 22: 3-Oxotetradecanoyl-[acp] <=> (3R)-3-Hydroxytetradecanoyl-[acyl-carrier protein]. (3R)-3-Hydroxytetradecanoyl-[acyl-carrier protein] + NADP+ <=> 3-Oxotetradecanoyl-[acp] + NADPH + H+ (R04566, EC 2.3.1.-). Catalysed by fatty acid synthase, bacteria type: fasA, fasB.
Step 23: (3R)-3-Hydroxytetradecanoyl-[acyl-carrier protein] <=> trans-Tetradec-2-enoyl-[acp]. (3R)-3-Hydroxytetradecanoyl-[acyl-carrier protein] <=> trans-Tetradec-2-enoyl-[acp] + H2O (R04568, EC 2.3.1.-). Catalysed by fatty acid synthase, bacteria type: fasA, fasB.
Step 24: trans-Tetradec-2-enoyl-[acp] <=> Tetradecanoyl-[acp]. Tetradecanoyl-[acp] + NAD+ <=> trans-Tetradec-2-enoyl-[acp] + NADH + H+ (R04966, EC 2.3.1.-). Catalysed by fatty acid synthase, bacteria type: fasA, fasB.
Step 25: Tetradecanoyl-[acp] + Malonyl-[acyl-carrier protein] <=> 3-Oxohexadecanoyl-[acp]. Tetradecanoyl-[acp] + Malonyl-[acyl-carrier protein] <=> 3-Oxohexadecanoyl-[acp] + CO2 + Acyl-carrier protein (R04968, EC 2.3.1.-). Catalysed by fatty acid synthase, bacteria type: fasA, fasB.
Step 26: 3-Oxohexadecanoyl-[acp] <=> (3R)-3-Hydroxypalmitoyl-[acyl-carrier protein]. (3R)-3-Hydroxypalmitoyl-[acyl-carrier protein] + NADP+ <=> 3-Oxohexadecanoyl-[acp] + NADPH + H+ (R04543, EC 2.3.1.-). Catalysed by fatty acid synthase, bacteria type: fasA, fasB.
Step 27: (3R)-3-Hydroxypalmitoyl-[acyl-carrier protein] <=> trans-Hexadec-2-enoyl-[acp]. (3R)-3-Hydroxypalmitoyl-[acyl-carrier protein] <=> trans-Hexadec-2-enoyl-[acp] + H2O (R04544, EC 2.3.1.-). Catalysed by fatty acid synthase, bacteria type: fasA, fasB.
Step 28: trans-Hexadec-2-enoyl-[acp] <=> Hexadecanoyl-[acp]. Hexadecanoyl-[acp] + NAD+ <=> trans-Hexadec-2-enoyl-[acp] + NADH + H+ (R04969, EC 2.3.1.-). Catalysed by fatty acid synthase, bacteria type: fasA, fasB.

## Reaction sequence 2
Step 1: Acetyl-CoA + Oxaloacetate <=> Citrate. Citrate + CoA <=> Acetyl-CoA + H2O + Oxaloacetate (R00351, EC 2.3.3.1, 2.3.3.5). Catalysed by citrate synthase: gltA (CE0905); 2-methylcitrate synthase: CE0718.
Step 2: Citrate <=> Isocitrate. Citrate <=> cis-Aconitate + H2O (R01325, EC 4.2.1.3). Catalysed by aconitate hydratase A / 2-methylisocitrate dehydratase: acn (CE1661). Then: Isocitrate <=> cis-Aconitate + H2O (R01900, EC 4.2.1.3). Catalysed by aconitate hydratase A / 2-methylisocitrate dehydratase: acn. Alternatively: Citrate <=> Isocitrate (R01324, EC 4.2.1.3). Catalysed by aconitate hydratase A / 2-methylisocitrate dehydratase: acn.
Step 3: Isocitrate <=> 2-Oxoglutarate. Isocitrate + NADP+ <=> Oxalosuccinate + NADPH + H+ (R01899, EC 1.1.1.42). Catalysed by isocitrate dehydrogenase: icd (CE0682). Then: Oxalosuccinate <=> 2-Oxoglutarate + CO2 (R00268, EC 1.1.1.42). Catalysed by isocitrate dehydrogenase: icd. Alternatively: Isocitrate + NADP+ <=> 2-Oxoglutarate + CO2 + NADPH + H+ (R00267, EC 1.1.1.42). Catalysed by isocitrate dehydrogenase: icd.
Step 4: 2-Oxoglutarate + Enzyme N6-(lipoyl)lysine => [Dihydrolipoyllysine-residue succinyltransferase] S-succinyldihydrolipoyllysine. 2-Oxoglutarate + Thiamin diphosphate <=> 3-Carboxy-1-hydroxypropyl-ThPP + CO2 (R00621, EC 1.2.4.2). Catalysed by multifunctional 2-oxoglutarate metabolism enzyme: odhA (CE1190). Then: 3-Carboxy-1-hydroxypropyl-ThPP + Enzyme N6-(lipoyl)lysine <=> [Dihydrolipoyllysine-residue succinyltransferase] S-succinyldihydrolipoyllysine + Thiamin diphosphate (R03316, EC 1.2.4.2). Catalysed by multifunctional 2-oxoglutarate metabolism enzyme: odhA. Alternatively: 2-Oxoglutarate + Enzyme N6-(lipoyl)lysine <=> [Dihydrolipoyllysine-residue succinyltransferase] S-succinyldihydrolipoyllysine + CO2 (R01700, EC 1.2.4.2). Catalysed by multifunctional 2-oxoglutarate metabolism enzyme: odhA.
Step 5: [Dihydrolipoyllysine-residue succinyltransferase] S-succinyldihydrolipoyllysine => Succinyl-CoA + Enzyme N6-(dihydrolipoyl)lysine. Succinyl-CoA + Enzyme N6-(dihydrolipoyl)lysine <=> CoA + [Dihydrolipoyllysine-residue succinyltransferase] S-succinyldihydrolipoyllysine (R02570, EC 2.3.1.61). Catalysed by multifunctional 2-oxoglutarate metabolism enzyme: odhA.
Step 6: Enzyme N6-(dihydrolipoyl)lysine <=> Enzyme N6-(lipoyl)lysine. Enzyme N6-(dihydrolipoyl)lysine + NAD+ <=> Enzyme N6-(lipoyl)lysine + NADH + H+ (R07618, EC 1.8.1.4). Catalysed by dihydrolipoyl dehydrogenase: lpd (CE0383).
Step 7: Succinyl-CoA <=> Succinate. ATP + Succinate + CoA <=> ADP + Orthophosphate + Succinyl-CoA (R00405, EC 6.2.1.5). Catalysed by succinyl-CoA synthetase alpha subunit: CE2449; succinyl-CoA synthetase beta subunit: CE2451. Alternatively: Succinyl-CoA + Acetate <=> Acetyl-CoA + Succinate (R10343, EC 2.8.3.18). Catalysed by succinyl-CoA:acetate CoA-transferase: CE0520, CE2460.
Step 8: Succinate <=> Fumarate. Quinone + Succinate <=> Hydroquinone + Fumarate (R02164, EC 1.3.5.1). Catalysed by succinate dehydrogenase flavoprotein subunit: CE0387; succinate dehydrogenase iron-sulfur subunit: CE0388; succinate dehydrogenase cytochrome b subunit: CE0386.
Step 9: Fumarate <=> (S)-Malate. (S)-Malate <=> Fumarate + H2O (R01082, EC 4.2.1.2). Catalysed by fumarate hydratase, class II: CE1071.
Step 10: (S)-Malate <=> Oxaloacetate. (S)-Malate + NAD+ <=> Oxaloacetate + NADH + H+ (R00342, EC 1.1.1.37). Catalysed by malate dehydrogenase: mdh (CE2285). Alternatively: (S)-Malate + Quinone <=> Oxaloacetate + Hydroquinone (R00361, EC 1.1.5.4). Catalysed by malate dehydrogenase (quinone): mqo (CE1894).

## Reaction sequence 3 (genes listed for only part of it)
Step 1: GTP <=> Formamidopyrimidine nucleoside triphosphate. GTP + H2O <=> Formamidopyrimidine nucleoside triphosphate (R00428, EC 3.5.4.16). Catalysed by GTP cyclohydrolase IA: CE2541.
Step 2: Formamidopyrimidine nucleoside triphosphate <=> 2,5-Diaminopyrimidine nucleoside triphosphate. Formamidopyrimidine nucleoside triphosphate + H2O <=> 2,5-Diaminopyrimidine nucleoside triphosphate + Formate (R05046, EC 3.5.4.16). Catalysed by GTP cyclohydrolase IA: CE2541.
Step 3: 2,5-Diaminopyrimidine nucleoside triphosphate <=> 2,5-Diamino-6-(5'-triphosphoryl-3',4'-trihydroxy-2'-oxopentyl)-amino-4-oxopyrimidine (R05048, EC 3.5.4.16). Catalysed by GTP cyclohydrolase IA: CE2541.
Step 4: 2,5-Diamino-6-(5'-triphosphoryl-3',4'-trihydroxy-2'-oxopentyl)-amino-4-oxopyrimidine <=> 7,8-Dihydroneopterin 3'-triphosphate. 7,8-Dihydroneopterin 3'-triphosphate + H2O <=> 2,5-Diamino-6-(5'-triphosphoryl-3',4'-trihydroxy-2'-oxopentyl)-amino-4-oxopyrimidine (R04639, EC 3.5.4.16). Catalysed by GTP cyclohydrolase IA: CE2541.
Step 5: 7,8-Dihydroneopterin 3'-triphosphate <=> Dihydroneopterin phosphate. Reaction R04638. No gene is listed for this step.
Step 6: Dihydroneopterin phosphate <=> 7,8-Dihydroneopterin. Reaction R04621. No gene is listed for this step.
Alternative to steps 5-6: 7,8-Dihydroneopterin 3'-triphosphate <=> 7,8-Dihydroneopterin. 7,8-Dihydroneopterin 3'-triphosphate + 3 H2O <=> 7,8-Dihydroneopterin + 3 Orthophosphate (R04620, EC 3.1.3.1). Catalysed by alkaline phosphatase: CE1217; alkaline phosphatase D: CE2165.
Step 7: 7,8-Dihydroneopterin <=> 6-(Hydroxymethyl)-7,8-dihydropterin. 7,8-Dihydroneopterin <=> Glycolaldehyde + 6-(Hydroxymethyl)-7,8-dihydropterin (R03504, EC 4.1.2.25). Catalysed by 7,8-dihydroneopterin aldolase/epimerase/oxygenase: CE2539.
Step 8: 6-(Hydroxymethyl)-7,8-dihydropterin <=> 6-Hydroxymethyl-7,8-dihydropterin diphosphate. ATP + 6-(Hydroxymethyl)-7,8-dihydropterin <=> AMP + 6-Hydroxymethyl-7,8-dihydropterin diphosphate (R03503, EC 2.7.6.3). Catalysed by 2-amino-4-hydroxy-6-hydroxymethyldihydropteridine diphosphokinase: CE2538.
Step 9: From the product of step 7: 6-(Hydroxymethyl)-7,8-dihydropterin <=> Dihydropteroate. 6-(Hydroxymethyl)-7,8-dihydropterin + 4-Aminobenzoate <=> Dihydropteroate + H2O (R03066, EC 2.5.1.15). Catalysed by dihydropteroate synthase: CE2540.
Step 10: From the product of step 8: 6-Hydroxymethyl-7,8-dihydropterin diphosphate <=> Dihydropteroate. 6-Hydroxymethyl-7,8-dihydropterin diphosphate + 4-Aminobenzoate <=> Diphosphate + Dihydropteroate (R03067, EC 2.5.1.15). Catalysed by dihydropteroate synthase: CE2540.
Step 11: Dihydropteroate <=> Dihydrofolate. ATP + Dihydropteroate + L-Glutamate <=> ADP + Orthophosphate + Dihydrofolate (R02237, EC 6.3.2.12, 6.3.2.17). Catalysed by dihydrofolate synthase / folylpolyglutamate synthase: CE2281.
Step 12: Dihydrofolate <=> Tetrahydrofolate. Tetrahydrofolate + NAD+ <=> Dihydrofolate + NADH + H+ (R00936, EC 1.5.1.3). Catalysed by dihydrofolate reductase: CE0918. Alternatively: Tetrahydrofolate + NADP+ <=> Dihydrofolate + NADPH + H+ (R00939, EC 1.5.1.3). Catalysed by dihydrofolate reductase: CE0918.

## Reaction sequence 4
Step 1: 5-Phospho-alpha-D-ribose 1-diphosphate + L-Glutamine <=> 5-Phosphoribosylamine. 5-Phosphoribosylamine + Diphosphate + L-Glutamate <=> L-Glutamine + 5-Phospho-alpha-D-ribose 1-diphosphate + H2O (R01072, EC 2.4.2.14). Catalysed by amidophosphoribosyltransferase: purF (CE2476).
Step 2: 5-Phosphoribosylamine <=> 5'-Phosphoribosylglycinamide. ATP + 5-Phosphoribosylamine + Glycine <=> ADP + Orthophosphate + 5'-Phosphoribosylglycinamide (R04144, EC 6.3.4.13). Catalysed by phosphoribosylamine---glycine ligase: purD (CE2490).
Step 3: 5'-Phosphoribosylglycinamide <=> 5'-Phosphoribosyl-N-formylglycinamide. 10-Formyltetrahydrofolate + 5'-Phosphoribosylglycinamide <=> Tetrahydrofolate + 5'-Phosphoribosyl-N-formylglycinamide (R04325, EC 2.1.2.2). Catalysed by phosphoribosylglycinamide formyltransferase 1: purN (CE0936). Alternatively: Formate + ATP + 5'-Phosphoribosylglycinamide <=> ADP + Orthophosphate + 5'-Phosphoribosyl-N-formylglycinamide (R06974, EC 6.3.1.21). Catalysed by phosphoribosylglycinamide formyltransferase 2: CE2594.
Step 4: 5'-Phosphoribosyl-N-formylglycinamide <=> 2-(Formamido)-N1-(5'-phosphoribosyl)acetamidine. ATP + 5'-Phosphoribosyl-N-formylglycinamide + L-Glutamine + H2O <=> ADP + Orthophosphate + 2-(Formamido)-N1-(5'-phosphoribosyl)acetamidine + L-Glutamate (R04463, EC 6.3.5.3). Catalysed by phosphoribosylformylglycinamidine synthase subunit PurS: CE2482; phosphoribosylformylglycinamidine synthase subunit PurQ / glutaminase: purQ (CE2481); phosphoribosylformylglycinamidine synthase subunit PurL: purL (CE2480).
Step 5: 2-(Formamido)-N1-(5'-phosphoribosyl)acetamidine <=> Aminoimidazole ribotide. ATP + 2-(Formamido)-N1-(5'-phosphoribosyl)acetamidine <=> ADP + Orthophosphate + Aminoimidazole ribotide (R04208, EC 6.3.3.1). Catalysed by phosphoribosylformylglycinamidine cyclo-ligase: purM (CE2475).
Step 6: Aminoimidazole ribotide <=> 5-Carboxyamino-1-(5-phospho-D-ribosyl)imidazole. ATP + Aminoimidazole ribotide + HCO3- <=> ADP + Orthophosphate + 5-Carboxyamino-1-(5-phospho-D-ribosyl)imidazole (R07404, EC 6.3.4.18). Catalysed by 5-(carboxyamino)imidazole ribonucleotide synthase: purK (CE0742).
Step 7: 5-Carboxyamino-1-(5-phospho-D-ribosyl)imidazole <=> 1-(5-Phospho-D-ribosyl)-5-amino-4-imidazolecarboxylate (R07405, EC 5.4.99.18). Catalysed by 5-(carboxyamino)imidazole ribonucleotide mutase: purE (CE0744).
Step 8: 1-(5-Phospho-D-ribosyl)-5-amino-4-imidazolecarboxylate <=> 1-(5'-Phosphoribosyl)-5-amino-4-(N-succinocarboxamide)-imidazole. ATP + 1-(5-Phospho-D-ribosyl)-5-amino-4-imidazolecarboxylate + L-Aspartate <=> ADP + Orthophosphate + 1-(5'-Phosphoribosyl)-5-amino-4-(N-succinocarboxamide)-imidazole (R04591, EC 6.3.2.6). Catalysed by phosphoribosylaminoimidazole-succinocarboxamide synthase: purC (CE2487).
Step 9: 1-(5'-Phosphoribosyl)-5-amino-4-(N-succinocarboxamide)-imidazole <=> 1-(5'-Phosphoribosyl)-5-amino-4-imidazolecarboxamide. 1-(5'-Phosphoribosyl)-5-amino-4-(N-succinocarboxamide)-imidazole <=> Fumarate + 1-(5'-Phosphoribosyl)-5-amino-4-imidazolecarboxamide (R04559, EC 4.3.2.2). Catalysed by adenylosuccinate lyase: purB (CE2488).
Step 10: 1-(5'-Phosphoribosyl)-5-amino-4-imidazolecarboxamide <=> 1-(5'-Phosphoribosyl)-5-formamido-4-imidazolecarboxamide. 10-Formyltetrahydrofolate + 1-(5'-Phosphoribosyl)-5-amino-4-imidazolecarboxamide <=> Tetrahydrofolate + 1-(5'-Phosphoribosyl)-5-formamido-4-imidazolecarboxamide (R04560, EC 2.1.2.3). Catalysed by phosphoribosylaminoimidazolecarboxamide formyltransferase / IMP cyclohydrolase: purH (CE0937).
Step 11: 1-(5'-Phosphoribosyl)-5-formamido-4-imidazolecarboxamide <=> IMP. IMP + H2O <=> 1-(5'-Phosphoribosyl)-5-formamido-4-imidazolecarboxamide (R01127, EC 3.5.4.10). Catalysed by phosphoribosylaminoimidazolecarboxamide formyltransferase / IMP cyclohydrolase: purH.

## Reaction sequence 5
Step 1: beta-D-Glucose 6-phosphate <=> D-Glucono-1,5-lactone 6-phosphate. beta-D-Glucose 6-phosphate + NADP+ <=> D-Glucono-1,5-lactone 6-phosphate + NADPH + H+ (R02736, EC 1.1.1.363, 1.1.1.49). Catalysed by glucose-6-phosphate 1-dehydrogenase: CE0542, CE1696. Alternatively: beta-D-Glucose 6-phosphate + NAD+ <=> D-Glucono-1,5-lactone 6-phosphate + NADH + H+ (R10907, EC 1.1.1.363). Catalysed by glucose-6-phosphate 1-dehydrogenase: CE0542, CE1696.
Step 2: D-Glucono-1,5-lactone 6-phosphate <=> 6-Phospho-D-gluconate. D-Glucono-1,5-lactone 6-phosphate + H2O <=> 6-Phospho-D-gluconate (R02035, EC 3.1.1.31). Catalysed by 6-phosphogluconolactonase: CE1698.
Step 3: 6-Phospho-D-gluconate <=> D-Ribulose 5-phosphate. 6-Phospho-D-gluconate + NADP+ <=> D-Ribulose 5-phosphate + CO2 + NADPH + H+ (R01528, EC 1.1.1.44). Catalysed by 6-phosphogluconate dehydrogenase: CE1588. Alternatively: 6-Phospho-D-gluconate + NAD+ <=> D-Ribulose 5-phosphate + CO2 + NADH + H+ (R10221, EC 1.1.1.343). Catalysed by 6-phosphogluconate dehydrogenase: CE1588.
Step 4: D-Ribulose 5-phosphate <=> D-Xylulose 5-phosphate (R01529, EC 5.1.3.1). Catalysed by ribulose-phosphate 3-epimerase: CE1717.
Step 5: From the product of step 3: D-Ribulose 5-phosphate <=> D-Ribose 5-phosphate. D-Ribose 5-phosphate <=> D-Ribulose 5-phosphate (R01056, EC 5.3.1.6). Catalysed by ribose 5-phosphate isomerase B: CE2318.
Step 6: D-Ribose 5-phosphate + D-Xylulose 5-phosphate <=> Sedoheptulose 7-phosphate + D-Glyceraldehyde 3-phosphate. Sedoheptulose 7-phosphate + D-Glyceraldehyde 3-phosphate <=> D-Ribose 5-phosphate + D-Xylulose 5-phosphate (R01641, EC 2.2.1.1). Catalysed by transketolase: tkt (CE1694).
Step 7: Sedoheptulose 7-phosphate + D-Glyceraldehyde 3-phosphate <=> D-Erythrose 4-phosphate + D-Fructose 6-phosphate (R08575, EC 2.2.1.2). Catalysed by transaldolase: CE1695.
Step 8: D-Erythrose 4-phosphate + D-Xylulose 5-phosphate <=> D-Fructose 6-phosphate + D-Glyceraldehyde 3-phosphate. D-Fructose 6-phosphate + D-Glyceraldehyde 3-phosphate <=> D-Erythrose 4-phosphate + D-Xylulose 5-phosphate (R01067, EC 2.2.1.1). Catalysed by transketolase: tkt.
Step 9: D-Fructose 6-phosphate <=> alpha-D-Glucose 6-phosphate. alpha-D-Glucose 6-phosphate <=> D-Fructose 6-phosphate (R13199, EC 5.3.1.9). Catalysed by glucose-6-phosphate isomerase: CE0927.
Step 10: alpha-D-Glucose 6-phosphate <=> beta-D-Glucose 6-phosphate (R02739, EC 5.1.3.15, 5.3.1.9). Catalysed by glucose-6-phosphate 1-epimerase: CE2230; glucose-6-phosphate isomerase: CE0927.

## Reaction sequence 6
Step 1: Pyruvate <=> (S)-2-Acetolactate. (S)-2-Acetolactate + CO2 <=> 2 Pyruvate (R00226, EC 2.2.1.6). Catalysed by acetolactate synthase I/II/III large subunit: CE1365; acetolactate synthase I/III small subunit: CE1366.
Step 2: (S)-2-Acetolactate <=> 3-Hydroxy-3-methyl-2-oxobutanoic acid (R05071, EC 1.1.1.86). Catalysed by ketol-acid reductoisomerase: ilvC (CE1367).
Step 3: 3-Hydroxy-3-methyl-2-oxobutanoic acid => (R)-2,3-Dihydroxy-3-methylbutanoate. (R)-2,3-Dihydroxy-3-methylbutanoate + NADP+ <=> 3-Hydroxy-3-methyl-2-oxobutanoic acid + NADPH + H+ (R04440, EC 1.1.1.86). Catalysed by ketol-acid reductoisomerase: ilvC.
Alternative to steps 2-3: (S)-2-Acetolactate => (R)-2,3-Dihydroxy-3-methylbutanoate. (R)-2,3-Dihydroxy-3-methylbutanoate + NADP+ <=> (S)-2-Acetolactate + NADPH + H+ (R04439, EC 1.1.1.86). Catalysed by ketol-acid reductoisomerase: ilvC.
Step 4: (R)-2,3-Dihydroxy-3-methylbutanoate <=> 3-Methyl-2-oxobutanoic acid. (R)-2,3-Dihydroxy-3-methylbutanoate <=> 3-Methyl-2-oxobutanoic acid + H2O (R04441, EC 4.2.1.9). Catalysed by dihydroxy-acid dehydratase: CE1362, CE2439.
Step 5: 3-Methyl-2-oxobutanoic acid <=> L-Valine. L-Valine + 2-Oxoglutarate <=> 3-Methyl-2-oxobutanoic acid + L-Glutamate (R01214, EC 2.6.1.42). Catalysed by branched-chain amino acid aminotransferase: ilvE (CE2095).
Step 6: New starting compound: 2-Oxobutanoate <=> (S)-2-Aceto-2-hydroxybutanoate. Pyruvate + 2-Oxobutanoate <=> (S)-2-Aceto-2-hydroxybutanoate + CO2 (R08648, EC 2.2.1.6). Catalysed by acetolactate synthase I/II/III large subunit: CE1365; acetolactate synthase I/III small subunit: CE1366.
Step 7: (S)-2-Aceto-2-hydroxybutanoate <=> (R)-3-Hydroxy-3-methyl-2-oxopentanoate (R05069, EC 1.1.1.86). Catalysed by ketol-acid reductoisomerase: ilvC.
Step 8: (R)-3-Hydroxy-3-methyl-2-oxopentanoate => (R)-2,3-Dihydroxy-3-methylpentanoate. (R)-2,3-Dihydroxy-3-methylpentanoate + NADP+ <=> (R)-3-Hydroxy-3-methyl-2-oxopentanoate + NADPH + H+ (R05068, EC 1.1.1.86). Catalysed by ketol-acid reductoisomerase: ilvC.
Step 9: (R)-2,3-Dihydroxy-3-methylpentanoate <=> (S)-3-Methyl-2-oxopentanoic acid. (R)-2,3-Dihydroxy-3-methylpentanoate <=> (S)-3-Methyl-2-oxopentanoic acid + H2O (R05070, EC 4.2.1.9). Catalysed by dihydroxy-acid dehydratase: CE1362, CE2439.
Step 10: (S)-3-Methyl-2-oxopentanoic acid <=> L-Isoleucine. L-Isoleucine + 2-Oxoglutarate <=> (S)-3-Methyl-2-oxopentanoic acid + L-Glutamate (R02199, EC 2.6.1.42). Catalysed by branched-chain amino acid aminotransferase: ilvE.

## Reaction sequence 7
Step 1: alpha-D-Glucose <=> alpha-D-Glucose 6-phosphate. ATP + alpha-D-Glucose <=> ADP + alpha-D-Glucose 6-phosphate (R01786, EC 2.7.1.2). Catalysed by glucokinase: glk (CE2078). Alternatively: Polyphosphate + alpha-D-Glucose <=> Polyphosphate + alpha-D-Glucose 6-phosphate (R02189, EC 2.7.1.63). Catalysed by polyphosphate glucokinase: CE1803.
Step 2: alpha-D-Glucose 6-phosphate <=> D-Fructose 6-phosphate. Reaction R13199 (CE0927), as in step 9 of reaction sequence 5.
Step 3: D-Fructose 6-phosphate <=> D-Fructose 1,6-bisphosphate. ATP + D-Fructose 6-phosphate <=> ADP + D-Fructose 1,6-bisphosphate (R00756, EC 2.7.1.11). Catalysed by ATP-dependent phosphofructokinase / diphosphate-dependent phosphofructokinase: CE1348.
Step 4: D-Fructose 1,6-bisphosphate <=> Glycerone phosphate + D-Glyceraldehyde 3-phosphate (R01068, EC 4.1.2.13). Catalysed by fructose-bisphosphate aldolase, class II: fda (CE2601).
Step 5: Glycerone phosphate <=> D-Glyceraldehyde 3-phosphate. D-Glyceraldehyde 3-phosphate <=> Glycerone phosphate (R01015, EC 5.3.1.1). Catalysed by triosephosphate isomerase (TIM): CE1704.
Step 6: D-Glyceraldehyde 3-phosphate <=> 3-Phospho-D-glyceroyl phosphate. D-Glyceraldehyde 3-phosphate + Orthophosphate + NAD+ <=> 3-Phospho-D-glyceroyl phosphate + NADH + H+ (R01061, EC 1.2.1.12). Catalysed by glyceraldehyde 3-phosphate dehydrogenase (phosphorylating): CE1008, gap (CE1706).
Step 7: 3-Phospho-D-glyceroyl phosphate <=> 3-Phospho-D-glycerate. ATP + 3-Phospho-D-glycerate <=> ADP + 3-Phospho-D-glyceroyl phosphate (R01512, EC 2.7.2.3). Catalysed by phosphoglycerate kinase: pgk (CE1705).
Step 8: 3-Phospho-D-glycerate <=> 2-Phospho-D-glycerate. 2-Phospho-D-glycerate <=> 3-Phospho-D-glycerate (R01518, EC 5.4.2.11). Catalysed by 2,3-bisphosphoglycerate-dependent phosphoglycerate mutase: CE0423.
Step 9: 2-Phospho-D-glycerate <=> Phosphoenolpyruvate. 2-Phospho-D-glycerate <=> Phosphoenolpyruvate + H2O (R00658, EC 4.2.1.11). Catalysed by enolase 1/2/3: CE1042.
Step 10: Phosphoenolpyruvate <=> Pyruvate. ATP + Pyruvate <=> ADP + Phosphoenolpyruvate (R00200, EC 2.7.1.40). Catalysed by pyruvate kinase: pyk (CE1989), CE2752.

## Reaction sequence 8
Step 1: 5-Phospho-alpha-D-ribose 1-diphosphate <=> 1-(5-Phospho-D-ribosyl)-ATP. 1-(5-Phospho-D-ribosyl)-ATP + Diphosphate <=> ATP + 5-Phospho-alpha-D-ribose 1-diphosphate (R01071, EC 2.4.2.17). Catalysed by ATP phosphoribosyltransferase: hisG (CE1634).
Step 2: 1-(5-Phospho-D-ribosyl)-ATP <=> Phosphoribosyl-AMP. 1-(5-Phospho-D-ribosyl)-ATP + H2O <=> Phosphoribosyl-AMP + Diphosphate (R04035, EC 3.6.1.31). Catalysed by phosphoribosyl-ATP pyrophosphohydrolase: hisE (CE1635).
Step 3: Phosphoribosyl-AMP <=> 5-(5-Phospho-D-ribosylaminoformimino)-1-(5-phosphoribosyl)-imidazole-4-carboxamide. Phosphoribosyl-AMP + H2O <=> 5-(5-Phospho-D-ribosylaminoformimino)-1-(5-phosphoribosyl)-imidazole-4-carboxamide (R04037, EC 3.5.4.19). Catalysed by phosphoribosyl-AMP cyclohydrolase: CE1993.
Step 4: 5-(5-Phospho-D-ribosylaminoformimino)-1-(5-phosphoribosyl)-imidazole-4-carboxamide <=> N-(5'-Phospho-D-1'-ribulosylformimino)-5-amino-1-(5''-phospho-D-ribosyl)-4-imidazolecarboxamide (R04640, EC 5.3.1.16). Catalysed by phosphoribosyl isomerase A: hisA (CE1996).
Step 5: N-(5'-Phospho-D-1'-ribulosylformimino)-5-amino-1-(5''-phospho-D-ribosyl)-4-imidazolecarboxamide <=> D-erythro-1-(Imidazol-4-yl)glycerol 3-phosphate. N-(5'-Phospho-D-1'-ribulosylformimino)-5-amino-1-(5''-phospho-D-ribosyl)-4-imidazolecarboxamide + L-Glutamine <=> D-erythro-1-(Imidazol-4-yl)glycerol 3-phosphate + 1-(5'-Phosphoribosyl)-5-amino-4-imidazolecarboxamide + L-Glutamate (R04558, EC 4.3.2.10). Catalysed by imidazole glycerol-phosphate synthase subunit HisF: hisF (CE1994); imidazole glycerol-phosphate synthase subunit HisH: hisH (CE1997).
Step 6: D-erythro-1-(Imidazol-4-yl)glycerol 3-phosphate <=> 3-(Imidazol-4-yl)-2-oxopropyl phosphate. D-erythro-1-(Imidazol-4-yl)glycerol 3-phosphate <=> 3-(Imidazol-4-yl)-2-oxopropyl phosphate + H2O (R03457, EC 4.2.1.19). Catalysed by imidazoleglycerol-phosphate dehydratase: hisB (CE2001).
Step 7: 3-(Imidazol-4-yl)-2-oxopropyl phosphate <=> L-Histidinol phosphate. L-Histidinol phosphate + 2-Oxoglutarate <=> 3-(Imidazol-4-yl)-2-oxopropyl phosphate + L-Glutamate (R03243, EC 2.6.1.9). Catalysed by histidinol-phosphate aminotransferase: CE0193, hisC (CE2002), CE2136.
Step 8: L-Histidinol phosphate <=> L-Histidinol. L-Histidinol phosphate + H2O <=> L-Histidinol + Orthophosphate (R03013, EC 3.1.3.15). Catalysed by histidinol-phosphatase: CE0809.
Step 9: L-Histidinol <=> L-Histidinal. L-Histidinol + NAD+ <=> L-Histidinal + NADH + H+ (R03012, EC 1.1.1.23). Catalysed by histidinol dehydrogenase: hisD (CE2003).
Step 10: L-Histidinal <=> L-Histidine. L-Histidinal + H2O + NAD+ <=> L-Histidine + NADH + H+ (R01163, EC 1.1.1.23). Catalysed by histidinol dehydrogenase: hisD.

## Reaction sequence 9
Step 1: L-Aspartate <=> 4-Phospho-L-aspartate. ATP + L-Aspartate <=> ADP + 4-Phospho-L-aspartate (R00480, EC 2.7.2.4). Catalysed by aspartate kinase: ask (CE0220).
Step 2: 4-Phospho-L-aspartate <=> L-Aspartate 4-semialdehyde. L-Aspartate 4-semialdehyde + Orthophosphate + NADP+ <=> 4-Phospho-L-aspartate + NADPH + H+ (R02291, EC 1.2.1.11). Catalysed by aspartate-semialdehyde dehydrogenase: asd (CE0221).
Step 3: L-Aspartate 4-semialdehyde <=> (2S,4S)-4-Hydroxy-2,3,4,5-tetrahydrodipicolinate. L-Aspartate 4-semialdehyde + Pyruvate <=> (2S,4S)-4-Hydroxy-2,3,4,5-tetrahydrodipicolinate + H2O (R10147, EC 4.3.3.7). Catalysed by 4-hydroxy-tetrahydrodipicolinate synthase: dapA (CE1864).
Step 4: (2S,4S)-4-Hydroxy-2,3,4,5-tetrahydrodipicolinate <=> 2,3,4,5-Tetrahydrodipicolinate. 2,3,4,5-Tetrahydrodipicolinate + NAD+ + H2O <=> (2S,4S)-4-Hydroxy-2,3,4,5-tetrahydrodipicolinate + NADH + H+ (R04198, EC 1.17.1.8). Catalysed by 4-hydroxy-tetrahydrodipicolinate reductase: dapB (CE1866). Alternatively: 2,3,4,5-Tetrahydrodipicolinate + NADP+ + H2O <=> (2S,4S)-4-Hydroxy-2,3,4,5-tetrahydrodipicolinate + NADPH + H+ (R04199, EC 1.17.1.8). Catalysed by 4-hydroxy-tetrahydrodipicolinate reductase: dapB.
Step 5: 2,3,4,5-Tetrahydrodipicolinate <=> N-Succinyl-2-L-amino-6-oxoheptanedioate. Succinyl-CoA + 2,3,4,5-Tetrahydrodipicolinate + H2O <=> CoA + N-Succinyl-2-L-amino-6-oxoheptanedioate (R04365, EC 2.3.1.117). Catalysed by 2,3,4,5-tetrahydropyridine-2,6-dicarboxylate N-succinyltransferase: dapD (CE1163), CE1165.
Step 6: N-Succinyl-2-L-amino-6-oxoheptanedioate <=> N-Succinyl-LL-2,6-diaminoheptanedioate. N-Succinyl-LL-2,6-diaminoheptanedioate + 2-Oxoglutarate <=> N-Succinyl-2-L-amino-6-oxoheptanedioate + L-Glutamate (R04475, EC 2.6.1.17). Catalysed by acetylornithine/N-succinyldiaminopimelate aminotransferase: argD (CE1529); N-succinyldiaminopimelate aminotransferase: CE0889.
Step 7: N-Succinyl-LL-2,6-diaminoheptanedioate <=> LL-2,6-Diaminoheptanedioate. N-Succinyl-LL-2,6-diaminoheptanedioate + H2O <=> Succinate + LL-2,6-Diaminoheptanedioate (R02734, EC 3.5.1.18). Catalysed by succinyl-diaminopimelate desuccinylase: dapE (CE1166).
Step 8: LL-2,6-Diaminoheptanedioate <=> meso-2,6-Diaminoheptanedioate (R02735, EC 5.1.1.7). Catalysed by diaminopimelate epimerase: CE1837.
Step 9: meso-2,6-Diaminoheptanedioate <=> L-Lysine. meso-2,6-Diaminoheptanedioate <=> L-Lysine + CO2 (R00451, EC 4.1.1.20). Catalysed by diaminopimelate decarboxylase: CE1277, CE1419.

## Reaction sequence 10
Step 1: L-Aspartate <=> 4-Phospho-L-aspartate. Reaction R00480 (ask), as in step 1 of reaction sequence 9.
Step 2: 4-Phospho-L-aspartate <=> L-Aspartate 4-semialdehyde. Reaction R02291 (asd), as in step 2 of reaction sequence 9.
Step 3: L-Aspartate 4-semialdehyde <=> L-Homoserine. L-Homoserine + NAD+ <=> L-Aspartate 4-semialdehyde + NADH + H+ (R01773, EC 1.1.1.3). Catalysed by homoserine dehydrogenase: CE1289. Alternatively: L-Homoserine + NADP+ <=> L-Aspartate 4-semialdehyde + NADPH + H+ (R01775, EC 1.1.1.3). Catalysed by homoserine dehydrogenase: CE1289.
Step 4: L-Homoserine <=> O-Succinyl-L-homoserine. Succinyl-CoA + L-Homoserine <=> CoA + O-Succinyl-L-homoserine (R01777, EC 2.3.1.46). Catalysed by homoserine O-acetyltransferase/O-succinyltransferase: metX (CE0678).

The pathway described above: Metabolic pathways - Corynebacterium efficiens
KEGG pathway cef01100
Class: Pathway map
